A KEGG organism pathway
Organism: Sphingomonas sp. NBWT7
The steps and any description are KEGG's general ones. This genome's genes are matched to them by orthology.
Only part of this genome's gene assignments is listed here.

Reactions:
- Enzyme N6-(dihydrolipoyl)lysine => Enzyme N6-(lipoyl)lysine. Enzyme N6-(dihydrolipoyl)lysine + NAD+ <=> Enzyme N6-(lipoyl)lysine + NADH + H+ (R07618, EC 1.8.1.4). Catalysed by dihydrolipoyl dehydrogenase: lpdA (F1C10_05940), lpdA (F1C10_10130).

Name of this pathway: Lysine degradation - Sphingomonas sp. NBWT7
KEGG pathway spnw00310
Class: Metabolism > Amino acid metabolism
